A KEGG organism pathway
Organism: Rhodococcus sp. p52 (Prokaryotes > Bacteria > Actinomycetota > Rhodococcus)
Derived from the reference map by orthology, which does not show that the pathway is active here.
Only part of this genome's gene assignments is listed here. (part 6 of 9)

Further reactions:
- (2S)-Ethylmalonyl-CoA <=> (2R)-Ethylmalonyl-CoA (R09979, EC 5.1.99.1). Catalysed by methylmalonyl-CoA/ethylmalonyl-CoA epimerase: IM25_14030.
- 2-Oxoglutarate <=> L-Glutamate. L-Glutamate + NADP+ + H2O <=> 2-Oxoglutarate + Ammonia + NADPH + H+ (R00248, EC 1.4.1.13, 1.4.1.3, 1.4.1.4). Catalysed by glutamate dehydrogenase (NAD(P)+): IM25_13095; glutamate dehydrogenase (NADP+): IM25_14360; glutamate synthase (NADPH) large chain: IM25_06810, IM25_13525; glutamate synthase (NADPH) small chain: gltD (IM25_06815).
- D-Erythrose 4-phosphate + Glycerone phosphate <=> Sedoheptulose 1,7-bisphosphate. Sedoheptulose 1,7-bisphosphate <=> Glycerone phosphate + D-Erythrose 4-phosphate (R01829, EC 4.1.2.13). Catalysed by fructose-bisphosphate aldolase, class II: IM25_02340.
- 5'-Methylthioadenosine <=> 5-Methylthio-D-ribose. 5'-Methylthioadenosine + H2O <=> Adenine + 5-Methylthio-D-ribose (R01401, EC 3.2.2.9). Catalysed by adenosylhomocysteine nucleosidase: IM25_21090.
- 5'-Methylthioadenosine <=> S-Methyl-5-thio-D-ribose 1-phosphate. 5'-Methylthioadenosine + Orthophosphate <=> Adenine + S-Methyl-5-thio-D-ribose 1-phosphate (R01402, EC 2.4.2.28). Catalysed by purine-nucleoside/S-methyl-5'-thioadenosine phosphorylase / adenosine deaminase: IM25_19755.
- Cobalt-sirohydrochlorin <=> Cobalt-factor III. Cobalt-sirohydrochlorin + S-Adenosyl-L-methionine <=> Cobalt-factor III + S-Adenosyl-L-homocysteine (R05808, EC 2.1.1.151). Catalysed by precorrin-2 C20-methyltransferase / precorrin-3B C17-methyltransferase: IM25_02245.
- Cobalt-precorrin 4 <=> Cobalt-precorrin 5A. Cobalt-precorrin 4 + S-Adenosyl-L-methionine <=> Cobalt-precorrin 5A + S-Adenosyl-L-homocysteine (R05810, EC 2.1.1.271). Catalysed by precorrin-4/cobalt-precorrin-4 C11-methyltransferase: IM25_02250.
- Cobalt-precorrin 6 <=> Cobalt-dihydro-precorrin 6. Cobalt-precorrin 6 + NADH + H+ <=> Cobalt-dihydro-precorrin 6 + NAD+ (R05812, EC 1.3.1.106). Catalysed by precorrin-6A/cobalt-precorrin-6A reductase: IM25_02295.
- Cobalt-dihydro-precorrin 6 <=> Cobalt-precorrin 7. Cobalt-dihydro-precorrin 6 + S-Adenosyl-L-methionine <=> Cobalt-precorrin 7 + S-Adenosyl-L-homocysteine + CO2 (R07774, EC 2.1.1.196). Catalysed by precorrin-6B C5,15-methyltransferase / cobalt-precorrin-6B C5,C15-methyltransferase: IM25_02255.
- Cobalt-precorrin 7 <=> Cobalt-precorrin 8. Cobalt-precorrin 7 + S-Adenosyl-L-methionine <=> Cobalt-precorrin 8 + S-Adenosyl-L-homocysteine (R07775, EC 2.1.1.289). Catalysed by precorrin-6B C5,15-methyltransferase / cobalt-precorrin-6B C5,C15-methyltransferase: IM25_02255.
- Cobalt-precorrin 8 <=> Cobyrinate (R05814, EC 5.4.99.60). Catalysed by precorrin-8X/cobalt-precorrin-8 methylmutase: cobH.
- Cobyrinate <=> Cob(II)yrinate a,c diamide. Cobyrinate + 2 L-Glutamine + 2 ATP + 2 H2O <=> Cob(II)yrinate a,c diamide + 2 L-Glutamate + 2 ADP + 2 Orthophosphate (R05815, EC 6.3.5.11). Catalysed by cobyrinic acid a,c-diamide synthase: IM25_02270.
- Dolichyl phosphate D-mannose + [Protein]-L-serine <=> (Man)1 (Ser/Thr)1. Dolichyl phosphate D-mannose + [Protein]-L-serine <=> Dolichyl phosphate + G13027 (R07620, EC 2.4.1.109). Catalysed by dolichyl-phosphate-mannose-protein mannosyltransferase: IM25_11175.
- 5-Oxopentanoate <=> Glutarate. 5-Oxopentanoate + NAD+ + H2O <=> Glutarate + NADH + H+ (R02401, EC 1.2.1.20). Catalysed by succinate-semialdehyde dehydrogenase / glutarate-semialdehyde dehydrogenase: IM25_04330, IM25_06970, IM25_10920, IM25_17085.
- Glutaryl-CoA <=> Crotonoyl-CoA. Glutaryl-CoA + Electron-transferring flavoprotein <=> Crotonoyl-CoA + Reduced electron-transferring flavoprotein + CO2 (R02488, EC 1.3.8.6). Catalysed by glutaryl-CoA dehydrogenase: IM25_04660.
- D-Glycerate <=> 2-Phospho-D-glycerate. D-Glycerate + ATP <=> 2-Phospho-D-glycerate + ADP (R08572, EC 2.7.1.165). Catalysed by glycerate 2-kinase: IM25_12685, IM25_16450.
- 2-Phosphoglycolate <=> Glycolate. 2-Phosphoglycolate + H2O <=> Glycolate + Orthophosphate (R01334, EC 3.1.3.18). Catalysed by phosphoglycolate phosphatase: IM25_20190.
- Glycolate + Oxygen <=> Glyoxylate + Hydrogen peroxide (R00475, EC 1.1.3.15). Catalysed by glycolate dehydrogenase FAD-linked subunit: IM25_22175.
- 3-Ketoglutaryl-[acp] methyl ester <=> 3-Hydroxyglutaryl-[acp] methyl ester. 3-Ketoglutaryl-[acp] methyl ester + NADPH + H+ <=> 3-Hydroxyglutaryl-[acp] methyl ester + NADP+ (R10116, EC 1.1.1.100). Catalysed by 3-oxoacyl-[acyl-carrier protein] reductase: IM25_03190, IM25_04520, IM25_04675, IM25_05485, IM25_08990, IM25_12785, IM25_12955, IM25_17640.
- 3-Ketopimeloyl-[acp] methyl ester <=> 3-Hydroxypimeloyl-[acp] methyl ester. 3-Ketopimeloyl-[acp] methyl ester + NADPH + H+ <=> 3-Hydroxypimeloyl-[acp] methyl ester + NADP+ (R10120, EC 1.1.1.100). Catalysed by 3-oxoacyl-[acyl-carrier protein] reductase: IM25_03190, IM25_04520, IM25_04675, IM25_05485, IM25_08990, IM25_12785, IM25_12955, IM25_17640.
- Uridine <=> alpha-D-Ribose 1-phosphate. Uridine + Orthophosphate <=> Uracil + alpha-D-Ribose 1-phosphate (R01876, EC 2.4.2.2). Catalysed by purine/pyrimidine-nucleoside phosphorylase: IM25_17440.
- 2-Methoxy-6-all-trans-polyprenyl-1,4-benzoquinol <=> 5-Methoxy-2-methyl-3-(all-trans-polyprenyl)benzene-1,4-diol. S-Adenosyl-L-methionine + 2-Methoxy-6-all-trans-polyprenyl-1,4-benzoquinol <=> S-Adenosyl-L-homocysteine + 5-Methoxy-2-methyl-3-(all-trans-polyprenyl)benzene-1,4-diol (R09737, EC 2.1.1.201). Catalysed by demethylmenaquinone methyltransferase / 2-methoxy-6-polyprenyl-1,4-benzoquinol methylase: IM25_01000.
- Xylitol <=> D-Xylulose. Xylitol + NAD+ <=> D-Xylulose + NADH + H+ (R01896, EC 1.1.1.14). Catalysed by L-iditol 2-dehydrogenase: IM25_11940.
- D-Xylulose <=> D-Xylulose 5-phosphate. ATP + D-Xylulose <=> ADP + D-Xylulose 5-phosphate (R01639, EC 2.7.1.17). Catalysed by xylulokinase: IM25_11955.
- p-Tolualdehyde <=> Toluate. p-Tolualdehyde + NADP+ + H2O <=> Toluate + NADPH + H+ (R05289, EC 1.2.1.28). Catalysed by benzaldehyde dehydrogenase (NAD): IM25_11845.
- 2-Methylbenzaldehyde <=> o-Toluate. 2-Methylbenzaldehyde + NADP+ + H2O <=> o-Toluate + NADPH + H+ (R05663, EC 1.2.1.28). Catalysed by benzaldehyde dehydrogenase (NAD): IM25_11845.
- 3-Methylbenzaldehyde <=> m-Methylbenzoate. 3-Methylbenzaldehyde + NADP+ + H2O <=> m-Methylbenzoate + NADPH + H+ (R05664, EC 1.2.1.28). Catalysed by benzaldehyde dehydrogenase (NAD): IM25_11845.
- 2-(1,2-Epoxy-1,2-dihydrophenyl)acetyl-CoA <=> 2-Oxepin-2(3H)-ylideneacetyl-CoA (R09837, EC 5.3.3.18). Catalysed by 2-(1,2-epoxy-1,2-dihydrophenyl)acetyl-CoA isomerase: IM25_14835.
- 3-Oxo-5,6-dehydrosuberyl-CoA <=> 5-Carboxy-2-pentenoyl-CoA. 3-Oxo-5,6-dehydrosuberyl-CoA + CoA <=> 5-Carboxy-2-pentenoyl-CoA + Acetyl-CoA (R09839, EC 2.3.1.223). Catalysed by 2-(1,2-epoxy-1,2-dihydrophenyl)acetyl-CoA isomerase: IM25_14835.
- 5-Carboxy-2-pentenoyl-CoA <=> (3S)-3-Hydroxyadipyl-CoA. 5-Carboxy-2-pentenoyl-CoA + H2O <=> (3S)-3-Hydroxyadipyl-CoA (R06942, EC 4.2.1.17). Catalysed by enoyl-CoA hydratase: IM25_13775, IM25_20955; 3-hydroxyacyl-CoA dehydrogenase / enoyl-CoA hydratase / 3-hydroxybutyryl-CoA epimerase: IM25_08045.
- (3S)-3-Hydroxyadipyl-CoA <=> 3-Oxoadipyl-CoA. (3S)-3-Hydroxyadipyl-CoA + NAD+ <=> 3-Oxoadipyl-CoA + NADH + H+ (R06941, EC 1.1.1.157, 1.1.1.35). Catalysed by 3-hydroxyacyl-CoA dehydrogenase: IM25_21175; 3-hydroxybutyryl-CoA dehydrogenase: IM25_21175, IM25_01575, IM25_03850; 3-hydroxyacyl-CoA dehydrogenase / enoyl-CoA hydratase / 3-hydroxybutyryl-CoA epimerase: IM25_08045.
- 3-Oxoadipyl-CoA <=> Succinyl-CoA. Succinyl-CoA + Acetyl-CoA <=> CoA + 3-Oxoadipyl-CoA (R00829, EC 2.3.1.16). Catalysed by acetyl-CoA acyltransferase: IM25_09000, IM25_09110, IM25_14575, IM25_05505, IM25_07250.
- Pyruvate <=> L-Alanine. L-Alanine + 2-Oxoglutarate <=> Pyruvate + L-Glutamate (R00258, EC 2.6.1.2). Catalysed by alanine-synthesizing transaminase: IM25_02615.
- (6Z,9Z,12Z,15Z,18Z,21Z)-Tetracosahexaenoyl-CoA => (2E,6Z,9Z,12Z,15Z,18Z,21Z)-Tetracosaheptaenoyl-CoA. (6Z,9Z,12Z,15Z,18Z,21Z)-Tetracosahexaenoyl-CoA + Oxygen <=> (2E,6Z,9Z,12Z,15Z,18Z,21Z)-Tetracosaheptaenoyl-CoA + Hydrogen peroxide (R07934, EC 1.3.3.6). Catalysed by acyl-CoA oxidase: IM25_01165.
- (6Z,9Z,12Z,15Z,18Z)-Tetracosapentaenoyl-CoA => (2E,6Z,9Z,12Z,15Z,18Z)-Tetracosahexaenoyl-CoA. (6Z,9Z,12Z,15Z,18Z)-Tetracosapentaenoyl-CoA + Oxygen <=> (2E,6Z,9Z,12Z,15Z,18Z)-Tetracosahexaenoyl-CoA + Hydrogen peroxide (R07950, EC 1.3.3.6). Catalysed by acyl-CoA oxidase: IM25_01165.
- Indoleglycerol phosphate <=> Indole. Indoleglycerol phosphate <=> Indole + D-Glyceraldehyde 3-phosphate (R02340, EC 4.2.1.20). Catalysed by tryptophan synthase alpha chain: IM25_19350; tryptophan synthase beta chain: IM25_19355; tryptophan synthase beta chain: IM25_12610.
- Acetate <=> Acetyl-CoA. ATP + Acetate + CoA <=> AMP + Diphosphate + Acetyl-CoA (R00235, EC 6.2.1.1). Catalysed by acetyl-CoA synthetase: IM25_08365, IM25_15260.
- 2-Aminomuconate semialdehyde <=> 2-Aminomuconate. 2-Aminomuconate semialdehyde + NAD+ + H2O <=> 2-Aminomuconate + H+ + NADH (R03889, EC 1.2.1.32). Catalysed by aminomuconate-semialdehyde/2-hydroxymuconate-6-semialdehyde dehydrogenase: IM25_04135.
- 5,10-Methylenetetrahydrofolate <=> 5-Methyltetrahydrofolate. 5-Methyltetrahydrofolate + NAD+ <=> 5,10-Methylenetetrahydrofolate + NADH + H+ (R07168, EC 1.5.1.54). Catalysed by methylenetetrahydrofolate reductase (NADH): IM25_19860.
- 2-Oxo-3-hydroxy-4-phosphobutanoate <=> O-Phospho-4-hydroxy-L-threonine. O-Phospho-4-hydroxy-L-threonine + 2-Oxoglutarate <=> 2-Oxo-3-hydroxy-4-phosphobutanoate + L-Glutamate (R05085, EC 2.6.1.52). Catalysed by phosphoserine aminotransferase: IM25_10430.
- Pyridoxine phosphate <=> Pyridoxal phosphate. Pyridoxine phosphate + Oxygen <=> Hydrogen peroxide + Pyridoxal phosphate (R00278, EC 1.4.3.5). Catalysed by pyridoxamine 5'-phosphate oxidase: IM25_10440, IM25_11300.
- L-4-Hydroxyphenylglycine + L-Arginine + L-Serine <=> Nocardicin G. 5 ATP + 3 L-4-Hydroxyphenylglycine + L-Arginine + L-Serine + H2O <=> 5 AMP + 5 Diphosphate + Nocardicin G + L-4-Hydroxyphenylglycyl-L-arginine (R10880). Catalysed by MbtH protein: IM25_09305.
- Thiamin monophosphate <=> Thiamine. Thiamin monophosphate + H2O <=> Thiamine + Orthophosphate (R02135, EC 3.1.3.100). Catalysed by ribosome biogenesis GTPase / thiamine phosphate phosphatase: IM25_17225, IM25_21840.
- 2-trans,6-trans-Farnesal <=> Farnesoic acid. 2-trans,6-trans-Farnesal + NAD+ + H2O <=> Farnesoic acid + NADH + H+ (R08146, EC 1.2.1.3). Catalysed by aldehyde dehydrogenase (NAD+): IM25_03275, IM25_09925, IM25_13530.
- 3-Ureidopropionate <=> beta-Alanine. 3-Ureidopropionate + H2O <=> beta-Alanine + CO2 + Ammonia (R00905, EC 3.5.1.6). Catalysed by beta-ureidopropionase: IM25_13360; beta-ureidopropionase / N-carbamoyl-L-amino-acid hydrolase: IM25_14630.
- (R)-3-Ureidoisobutyrate <=> (R)-3-Amino-2-methylpropanoate. (R)-3-Ureidoisobutyrate + H2O <=> (R)-3-Amino-2-methylpropanoate + CO2 + Ammonia (R04666, EC 3.5.1.6). Catalysed by beta-ureidopropionase: IM25_13360; beta-ureidopropionase / N-carbamoyl-L-amino-acid hydrolase: IM25_14630.
- Maleamate <=> Maleic acid. Maleic acid + Ammonia <=> Maleamate + H2O (R03540, EC 3.5.1.107). Catalysed by maleamate amidohydrolase: IM25_13375.
- Maleic acid <=> Fumarate (R01087, EC 5.2.1.1). Catalysed by maleate isomerase: IM25_08920, IM25_18300.
- L-Threonine <=> 2-Oxobutanoate. L-Threonine <=> 2-Oxobutanoate + Ammonia (R00996, EC 4.3.1.19). Catalysed by threonine dehydratase: IM25_19670.
- S-Adenosyl-L-homocysteine <=> S-Ribosyl-L-homocysteine. S-Adenosyl-L-homocysteine + H2O <=> S-Ribosyl-L-homocysteine + Adenine (R00194, EC 3.2.2.9). Catalysed by adenosylhomocysteine nucleosidase: IM25_21090.
- L-Cystathionine <=> L-Cysteine. L-Cystathionine + H2O <=> L-Cysteine + Ammonia + 2-Oxobutanoate (R01001, EC 4.4.1.1). Catalysed by cystathionine gamma-lyase: IM25_20645.
- Ammonia <=> L-Glutamine. ATP + L-Glutamate + Ammonia <=> ADP + Orthophosphate + L-Glutamine (R00253, EC 6.3.1.2). Catalysed by glutamine synthetase: IM25_14650, IM25_20085, IM25_20110.
- Propanoyl-CoA <=> Propenoyl-CoA. Propanoyl-CoA + Oxygen <=> Propenoyl-CoA + Hydrogen peroxide (R12356, EC 1.3.3.6). Catalysed by acyl-CoA oxidase: IM25_01165.
- 3-Oxopropanoate <=> Acetyl-CoA. 3-Oxopropanoate + CoA + NAD+ <=> Acetyl-CoA + CO2 + NADH + H+ (R00705, EC 1.2.1.18, 1.2.1.27). Catalysed by malonate-semialdehyde dehydrogenase (acetylating) / methylmalonate-semialdehyde dehydrogenase: IM25_13755.
- 3-Oxopropanoate <=> Acetyl-CoA. 3-Oxopropanoate + CoA + NADP+ <=> Acetyl-CoA + CO2 + NADPH + H+ (R00706, EC 1.2.1.18). Catalysed by malonate-semialdehyde dehydrogenase (acetylating) / methylmalonate-semialdehyde dehydrogenase: IM25_13755.
- O-Phospho-L-homoserine <=> L-Threonine. O-Phospho-L-homoserine + H2O <=> L-Threonine + Orthophosphate (R01466, EC 4.2.3.1). Catalysed by threonine synthase: IM25_13860.
- Acetoacetate <=> (R)-3-Hydroxybutanoate. (R)-3-Hydroxybutanoate + NAD+ <=> Acetoacetate + NADH + H+ (R01361, EC 1.1.1.30). Catalysed by 3-hydroxybutyrate dehydrogenase: IM25_07855.
- Uracil <=> (Z)-3-Ureidoacrylate peracid. Uracil + Reduced FMN + Oxygen <=> (Z)-3-Ureidoacrylate peracid + FMN (R09936, EC 1.14.99.46). Catalysed by pyrimidine oxygenase: IM25_13355.
- L-Serine <=> Pyruvate. L-Serine <=> Pyruvate + Ammonia (R00220, EC 4.3.1.19). Catalysed by threonine dehydratase: IM25_19670.
- 3-Aminopropanal <=> beta-Alanine. 3-Aminopropanal + NAD+ + H2O <=> beta-Alanine + NADH + H+ (R00904, EC 1.2.1.3). Catalysed by aldehyde dehydrogenase (NAD+): IM25_03275, IM25_09925, IM25_13530.
- 8-Amino-7-(carboxyamino)nonanoate <=> Dethiobiotin. 8-Amino-7-(carboxyamino)nonanoate + ATP <=> Dethiobiotin + ADP + Orthophosphate (R12934, EC 6.3.3.3). Catalysed by dethiobiotin synthetase: IM25_19595.
- D-Glucose 1-phosphate <=> CDP-glucose. CTP + D-Glucose 1-phosphate <=> Diphosphate + CDP-glucose (R00956, EC 2.7.7.33). Catalysed by glucose-1-phosphate cytidylyltransferase: IM25_11435.
- 1D-myo-Inositol 3-phosphate <=> myo-Inositol. 1D-myo-Inositol 3-phosphate + H2O <=> myo-Inositol + Orthophosphate (R01187, EC 3.1.3.25). Catalysed by myo-inositol-1(or 4)-monophosphatase: IM25_15830, IM25_19405.
- N4-Acetylaminobutanal <=> 4-Acetamidobutanoate. N4-Acetylaminobutanal + NAD+ + H2O <=> 4-Acetamidobutanoate + NADH + H+ (R05050, EC 1.2.1.3). Catalysed by aldehyde dehydrogenase (NAD+): IM25_03275, IM25_09925, IM25_13530.
- sn-Glycerol 3-phosphate <=> 1-Acyl-sn-glycerol 3-phosphate. sn-Glycerol 3-phosphate + Acyl-CoA <=> 1-Acyl-sn-glycerol 3-phosphate + CoA (R00851, EC 2.3.1.15). Catalysed by glycerol-3-phosphate O-acyltransferase: IM25_10020.
- 1-Acyl-sn-glycerol 3-phosphate <=> Phosphatidate. Phosphatidate + CoA <=> 1-Acyl-sn-glycerol 3-phosphate + Acyl-CoA (R02241, EC 2.3.1.51). Catalysed by 1-acyl-sn-glycerol-3-phosphate acyltransferase: IM25_19905.
- 1,2-Diacyl-sn-glycerol <=> Triacylglycerol. Triacylglycerol + CoA <=> 1,2-Diacyl-sn-glycerol + Acyl-CoA (R02251, EC 2.3.1.20). Catalysed by wax synthase / diacylglycerol O-acyltransferase: IM25_03765, IM25_06760, IM25_14510, IM25_15920, IM25_19205, IM25_19475, IM25_21865; diacylglycerol O-acyltransferase / trehalose O-mycolyltransferase / mycolyltransferase Ag85: IM25_00260, IM25_07380, IM25_10055.
- 2,5-Dioxopentanoate <=> 2-Oxoglutarate. 2,5-Dioxopentanoate + NADP+ + H2O <=> 2-Oxoglutarate + NADPH + H+ (R00264, EC 1.2.1.3). Catalysed by aldehyde dehydrogenase (NAD+): IM25_03275, IM25_09925, IM25_13530.
- (S)-1-Pyrroline-5-carboxylate <=> L-Proline. L-Proline + NAD+ <=> (S)-1-Pyrroline-5-carboxylate + NADH + H+ (R01248, EC 1.5.1.2). Catalysed by pyrroline-5-carboxylate reductase: IM25_01230.
- delta-Carotene <=> alpha-Carotene (R06962, EC 5.5.1.19). Catalysed by lycopene beta-cyclase: IM25_16665.
- Prephenate <=> 3-(4-Hydroxyphenyl)pyruvate. Prephenate + NAD+ <=> 3-(4-Hydroxyphenyl)pyruvate + CO2 + NADH + H+ (R01728, EC 1.3.1.12). Catalysed by prephenate dehydrogenase: IM25_07700.
- Benzaldehyde <=> Benzoate. Benzaldehyde + NAD+ + H2O <=> Benzoate + NADH + H+ (R01419, EC 1.2.1.28). Catalysed by benzaldehyde dehydrogenase (NAD): IM25_11845.
- 3,4-Dihydroxyphthalate <=> 3,4-Dihydroxybenzoate. 3,4-Dihydroxyphthalate <=> 3,4-Dihydroxybenzoate + CO2 (R01634, EC 4.1.1.69). Catalysed by 3,4-dihydroxyphthalate decarboxylase: IM25_23290.
- L-Arogenate <=> L-Phenylalanine. L-Arogenate <=> L-Phenylalanine + H2O + CO2 (R00691, EC 4.2.1.51). Catalysed by prephenate dehydratase: IM25_07215.
- Hexadecanoic acid <=> Palmitoyl-CoA. ATP + Hexadecanoic acid + CoA <=> AMP + Palmitoyl-CoA + Diphosphate (R01280, EC 6.2.1.3). Catalysed by long-chain-fatty-acid---CoA ligase: IM25_05195, IM25_05240, IM25_05495, IM25_06945, IM25_12565, IM25_12600, IM25_13575, IM25_21160.
- Ubiquinone + NADH + H+ => Ubiquinol + NAD+. Ubiquinone + NADH + H+ + 4 H+ <=> Ubiquinol + NAD+ + 4 H+ (R11945, EC 7.1.1.2). Catalysed by NADH-quinone oxidoreductase subunit A: IM25_19280; NADH-quinone oxidoreductase subunit B: IM25_19275; NADH-quinone oxidoreductase subunit C: IM25_19270; NADH-quinone oxidoreductase subunit D: IM25_19265; NADH-quinone oxidoreductase subunit F: IM25_19260; NADH-quinone oxidoreductase subunit G: IM25_19255; NADH-quinone oxidoreductase subunit H: IM25_19250; NADH-quinone oxidoreductase subunit I: IM25_19245; NADH-quinone oxidoreductase subunit J: IM25_19240; NADH-quinone oxidoreductase subunit K: IM25_19235; NADH-quinone oxidoreductase subunit L: IM25_19230; NADH-quinone oxidoreductase subunit M: IM25_19225; NADH-quinone oxidoreductase subunit N: IM25_19220.
- D-Ribose 5-phosphate <=> 5-Phospho-alpha-D-ribose 1-diphosphate. ATP + D-Ribose 5-phosphate <=> AMP + 5-Phospho-alpha-D-ribose 1-diphosphate (R01049, EC 2.7.6.1). Catalysed by ribose-phosphate pyrophosphokinase: IM25_11380.
- D-Ribose 5-phosphate + D-Glyceraldehyde 3-phosphate + L-Glutamine <=> Pyridoxal phosphate. D-Ribose 5-phosphate + D-Glyceraldehyde 3-phosphate + L-Glutamine <=> Pyridoxal phosphate + L-Glutamate + 3 H2O + Orthophosphate (R10089, EC 4.3.3.6). Catalysed by pyridoxal 5'-phosphate synthase pdxS subunit: IM25_16055; pyridoxal 5'-phosphate synthase pdxT subunit: IM25_16075.
- 2-Oxoadipate <=> Glutaryl-CoA. 2-Oxoadipate + CoA + NAD+ <=> Glutaryl-CoA + CO2 + NADH + H+ (R01933, EC 1.2.1.-). Catalysed by dihydrolipoyl dehydrogenase: IM25_01670.
- 3-Dehydroshikimate <=> 3,4-Dihydroxybenzoate. 3-Dehydroshikimate <=> 3,4-Dihydroxybenzoate + H2O (R01627, EC 4.2.1.118). Catalysed by 3-dehydroshikimate dehydratase: IM25_01755.
- Malonyl-[acyl-carrier protein] + Hexadecanoyl-[acp] <=> 3-Oxostearoyl-[acp]. Hexadecanoyl-[acp] + Malonyl-[acyl-carrier protein] <=> 3-Oxostearoyl-[acp] + Acyl-carrier protein + CO2 (R07762, EC 2.3.1.-). Catalysed by fatty acid synthase, bacteria type: IM25_14175.
- 3-Oxostearoyl-[acp] <=> (3R)-3-Hydroxyoctadecanoyl-[acyl-carrier protein]. 3-Oxostearoyl-[acp] + NADPH + H+ <=> (3R)-3-Hydroxyoctadecanoyl-[acyl-carrier protein] + NADP+ (R07763, EC 1.1.1.100, 2.3.1.-). Catalysed by 3-oxoacyl-[acyl-carrier protein] reductase: IM25_03190, IM25_04520, IM25_04675, IM25_05485, IM25_08990, IM25_12785, IM25_12955, IM25_17640; fatty acid synthase, bacteria type: IM25_14175.
- (3R)-3-Hydroxyoctadecanoyl-[acyl-carrier protein] <=> (2E)-Octadecenoyl-[acp]. (3R)-3-Hydroxyoctadecanoyl-[acyl-carrier protein] <=> (2E)-Octadecenoyl-[acp] + H2O (R07764, EC 2.3.1.-). Catalysed by fatty acid synthase, bacteria type: IM25_14175.
- (2E)-Octadecenoyl-[acp] <=> Octadecanoyl-[acyl-carrier protein]. (2E)-Octadecenoyl-[acp] + NADH + H+ <=> Octadecanoyl-[acyl-carrier protein] + NAD+ (R07765, EC 2.3.1.-). Catalysed by fatty acid synthase, bacteria type: IM25_14175.
- Retinol <=> Retinal. Retinol + NAD+ <=> Retinal + NADH + H+ (R02124, EC 1.1.1.1). Catalysed by S-(hydroxymethyl)glutathione dehydrogenase / alcohol dehydrogenase: IM25_20265; alcohol dehydrogenase, propanol-preferring: IM25_02915, IM25_08110.
- CoA <=> Acyl-carrier protein. CoA + Apo-[acyl-carrier protein] <=> Adenosine 3',5'-bisphosphate + Acyl-carrier protein (R01625, EC 2.7.8.7). Catalysed by holo-[acyl-carrier protein] synthase: IM25_04795, IM25_14180; enterobactin synthetase component D / holo-[acyl-carrier protein] synthase: IM25_15370.
- Acyl-carrier protein <=> Pantetheine 4'-phosphate. Acyl-carrier protein + H2O <=> Pantetheine 4'-phosphate + Apo-[acyl-carrier protein] (R01623, EC 3.1.4.14). Catalysed by [acyl-carrier-protein] phosphodiesterase: IM25_15365.
- Pantetheine 4'-phosphate <=> Dephospho-CoA. Dephospho-CoA + H2O <=> Pantetheine 4'-phosphate + AMP (R03036, EC 3.6.1.9). Catalysed by nucleoside triphosphate diphosphatase: IM25_11420.
- Hexadecanoyl-[acp] <=> Hexadecenoyl-[acyl-carrier protein]. Hexadecanoyl-[acp] + 2 Reduced ferredoxin + Oxygen + 2 H+ <=> Hexadecenoyl-[acyl-carrier protein] + 2 Oxidized ferredoxin + 2 H2O (R08161, EC 1.14.19.2). Catalysed by acyl-[acyl-carrier protein] desaturase: IM25_09790.
- Hexadecanoyl-[acp] <=> Palmitoyl-CoA. Hexadecanoyl-[acp] + CoA <=> Palmitoyl-CoA + Acyl-carrier protein (R10700, EC 2.3.1.-). Catalysed by fatty acid synthase, bacteria type: IM25_14175.
- Acetoacetyl-CoA <=> Acetoacetate. Succinyl-CoA + Acetoacetate <=> Succinate + Acetoacetyl-CoA (R00410, EC 2.8.3.5). Catalysed by 3-oxoacid CoA-transferase subunit A: IM25_04735, IM25_05590; 3-oxoacid CoA-transferase subunit B: IM25_04730, IM25_05585.
- Acetoacetyl-CoA <=> Acetoacetate. ATP + Acetoacetate + CoA <=> AMP + Diphosphate + Acetoacetyl-CoA (R01357, EC 6.2.1.16). Catalysed by acetoacetyl-CoA synthetase: IM25_00525.
- Acetoacetyl-CoA <=> (S)-3-Hydroxybutanoyl-CoA. (S)-3-Hydroxybutanoyl-CoA + NADP+ <=> Acetoacetyl-CoA + NADPH + H+ (R01976, EC 1.1.1.157). Catalysed by 3-hydroxybutyryl-CoA dehydrogenase: IM25_21175, IM25_01575, IM25_03850.
- (S)-3-Hydroxybutanoyl-CoA <=> (R)-3-Hydroxybutanoyl-CoA (R03276, EC 5.1.2.3). Catalysed by 3-hydroxyacyl-CoA dehydrogenase / enoyl-CoA hydratase / 3-hydroxybutyryl-CoA epimerase: IM25_08045.
- (R)-3-Hydroxybutanoyl-CoA <=> Poly-beta-hydroxybutyrate. n (R)-3-Hydroxybutanoyl-CoA <=> Poly-beta-hydroxybutyrate + n CoA (R04254, EC 2.3.1.304). Catalysed by poly[(R)-3-hydroxyalkanoate] polymerase subunit PhaC: IM25_19460, IM25_19470.
- 3-Oxopropanoate <=> beta-Alanine. beta-Alanine + 2-Oxoglutarate <=> 3-Oxopropanoate + L-Glutamate (R00908, EC 2.6.1.19). Catalysed by 4-aminobutyrate aminotransferase: IM25_08900.
- Propanoyl-CoA <=> Propanoyl phosphate. Propanoyl-CoA + Orthophosphate <=> Propanoyl phosphate + CoA (R00921, EC 2.3.1.8). Catalysed by phosphate acetyltransferase: IM25_01990.
- Propanoyl-CoA <=> 2-Methylacetoacetyl-CoA. Propanoyl-CoA + Acetyl-CoA <=> CoA + 2-Methylacetoacetyl-CoA (R00927, EC 2.3.1.16). Catalysed by acetyl-CoA acyltransferase: IM25_09000, IM25_09110, IM25_14575, IM25_05505, IM25_07250.
- Propanoyl-CoA <=> Enzyme N6-(S-propyldihydrolipoyl)lysine. Propanoyl-CoA + Enzyme N6-(dihydrolipoyl)lysine <=> CoA + Enzyme N6-(S-propyldihydrolipoyl)lysine (R10998, EC 2.3.1.168). Catalysed by 2-oxoisovalerate dehydrogenase E2 component (dihydrolipoyl transacylase): IM25_13690.
- 2-Chloro-3-oxoadipate <=> 2,5-Dichloro-4-oxohex-2-enedioate. 2,5-Dichloro-4-oxohex-2-enedioate + 2 NADH + 2 H+ <=> 2-Chloro-3-oxoadipate + Hydrochloric acid + 2 NAD+ (R06848, EC 1.3.1.32). Catalysed by maleylacetate reductase: IM25_11225.
- 2,5-Dichloro-4-oxohex-2-enedioate <=> 2,5-Dichloro-carboxymethylenebut-2-en-4-olide. 2,5-Dichloro-carboxymethylenebut-2-en-4-olide + H2O <=> 2,5-Dichloro-4-oxohex-2-enedioate (R06835, EC 3.1.1.45). Catalysed by carboxymethylenebutenolidase: IM25_03530, IM25_18350.
- L-Glutamate <=> L-Glutamine. L-Glutamine + H2O <=> L-Glutamate + Ammonia (R00256, EC 3.5.1.2, 6.3.5.5). Catalysed by glutaminase: IM25_05765; carbamoyl-phosphate synthase large subunit: IM25_16370; carbamoyl-phosphate synthase small subunit: IM25_16365; phosphoribosylformylglycinamidine synthase subunit PurQ / glutaminase: IM25_09615.
- L-Glutamate <=> D-Glutamate (R00260, EC 5.1.1.3). Catalysed by glutamate racemase: IM25_00700.
- 2-Oxoglutarate <=> L-Glutamate. 2 L-Glutamate + NADP+ <=> L-Glutamine + 2-Oxoglutarate + NADPH + H+ (R00114, EC 1.4.1.13). Catalysed by glutamate synthase (NADPH) large chain: IM25_06810, IM25_13525; glutamate synthase (NADPH) small chain: gltD.
- L-Glutamate <=> (S)-1-Pyrroline-5-carboxylate. (S)-1-Pyrroline-5-carboxylate + NAD+ + 2 H2O <=> L-Glutamate + NADH + H+ (R00707, EC 1.2.1.88). Catalysed by RHH-type transcriptional regulator, proline utilization regulon repressor / proline dehydrogenase / delta 1-pyrroline-5-carboxylate dehydrogenase: IM25_03105.
- 2-Oxoglutarate <=> L-Glutamate. L-Glutamate + NAD+ + H2O <=> 2-Oxoglutarate + Ammonia + NADH + H+ (R00243, EC 1.4.1.2, 1.4.1.3). Catalysed by glutamate dehydrogenase (NAD(P)+): IM25_13095; glutamate dehydrogenase: IM25_14430.
- L-erythro-4-Hydroxyglutamate <=> L-1-Pyrroline-3-hydroxy-5-carboxylate. L-1-Pyrroline-3-hydroxy-5-carboxylate + NAD+ + 2 H2O <=> L-erythro-4-Hydroxyglutamate + NADH + H+ (R04444, EC 1.2.1.88). Catalysed by RHH-type transcriptional regulator, proline utilization regulon repressor / proline dehydrogenase / delta 1-pyrroline-5-carboxylate dehydrogenase: IM25_03105.
- L-erythro-4-Hydroxyglutamate <=> L-1-Pyrroline-3-hydroxy-5-carboxylate. L-1-Pyrroline-3-hydroxy-5-carboxylate + NADP+ + 2 H2O <=> L-erythro-4-Hydroxyglutamate + NADPH + H+ (R04445, EC 1.2.1.88). Catalysed by RHH-type transcriptional regulator, proline utilization regulon repressor / proline dehydrogenase / delta 1-pyrroline-5-carboxylate dehydrogenase: IM25_03105.
- L-erythro-4-Hydroxyglutamate <=> L-4-Hydroxyglutamate semialdehyde. L-erythro-4-Hydroxyglutamate + NADH + H+ <=> L-4-Hydroxyglutamate semialdehyde + NAD+ + H2O (R05051, EC 1.2.1.88). Catalysed by RHH-type transcriptional regulator, proline utilization regulon repressor / proline dehydrogenase / delta 1-pyrroline-5-carboxylate dehydrogenase: IM25_03105.
- Glyoxylate <=> Glycolate. Glycolate + Acceptor <=> Glyoxylate + Reduced acceptor (R00476, EC 1.1.99.14). Catalysed by glycolate dehydrogenase FAD-linked subunit: IM25_22175.
- Pyridoxine <=> Pyridoxine phosphate. ATP + Pyridoxine <=> ADP + Pyridoxine phosphate (R01909, EC 2.7.1.35). Catalysed by pyridoxine kinase: IM25_14710.
- alpha-Aminopropiononitrile <=> Alanine. alpha-Aminopropiononitrile + 2 H2O <=> Alanine + Ammonia (R03542, EC 3.5.5.1). Catalysed by nitrilase: IM25_18310.
- gamma-Amino-gamma-cyanobutanoate <=> Glutamate. gamma-Amino-gamma-cyanobutanoate + 2 H2O <=> Glutamate + Ammonia (R01887, EC 3.5.5.1). Catalysed by nitrilase: IM25_18310.
- L-Aspartate <=> D-Aspartate (R00491, EC 5.1.1.13). Catalysed by aspartate racemase: IM25_17775.
- Pyruvate <=> (S)-Lactate. (S)-Lactate + 2 Ferricytochrome c <=> Pyruvate + 2 Ferrocytochrome c + 2 H+ (R00196, EC 1.1.2.3). Catalysed by L-lactate dehydrogenase (cytochrome): IM25_05245.
- (S)-Lactate <=> Acetate. (S)-Lactate + Oxygen <=> Acetate + CO2 + H2O (R00319, EC 1.13.12.4). Catalysed by lactate 2-monooxygenase: IM25_17215.
- Acetate <=> Acetyl-CoA. ATP + Acetate + CoA <=> ADP + Acetyl-CoA + Orthophosphate (R00229, EC 6.2.1.13). Catalysed by acetate---CoA ligase (ADP-forming): IM25_24400.
- Acetate <=> Acetyl adenylate. ATP + Acetate <=> Diphosphate + Acetyl adenylate (R00316, EC 6.2.1.1). Catalysed by acetyl-CoA synthetase: IM25_08365, IM25_15260.
- Acetyl adenylate <=> Acetyl-CoA. Acetyl adenylate + CoA <=> AMP + Acetyl-CoA (R00236, EC 6.2.1.1). Catalysed by acetyl-CoA synthetase: IM25_08365, IM25_15260.
- Acetaldehyde <=> Acetate. Acetaldehyde + NAD+ + H2O <=> Acetate + NADH + H+ (R00710, EC 1.2.1.3). Catalysed by aldehyde dehydrogenase (NAD+): IM25_03275, IM25_09925, IM25_13530.
- Acetaldehyde <=> Acetate. Acetaldehyde + NADP+ + H2O <=> Acetate + NADPH + H+ (R00711, EC 1.2.1.-). Catalysed by aldehyde dehydrogenase: IM25_00555.
- Acetyl phosphate <=> Acetate. Acetyl phosphate + H2O <=> Acetate + Orthophosphate (R00317, EC 3.6.1.7). Catalysed by acylphosphatase: IM25_14915.
- Pyruvate <=> (S)-Lactate. (S)-Lactate + NAD+ <=> Pyruvate + NADH + H+ (R00703, EC 1.1.1.27). Catalysed by L-lactate dehydrogenase: IM25_15950.
- Pyruvate <=> L-Cysteine. L-Cysteine + H2O <=> Hydrogen sulfide + Pyruvate + Ammonia (R00782, EC 4.4.1.1, 4.4.1.13, 4.4.1.28). Catalysed by cystathionine gamma-lyase: IM25_20645; cysteine-S-conjugate beta-lyase: IM25_02985; L-cysteine desulfidase: IM25_01110.
- L-Cystine <=> Thiocysteine. L-Cystine + H2O <=> Pyruvate + Ammonia + Thiocysteine (R02408, EC 4.4.1.1, 4.4.1.13). Catalysed by cystathionine gamma-lyase: IM25_20645; cysteine-S-conjugate beta-lyase: IM25_02985.
- D-Alanine <=> D-Alanyl-D-alanine. ATP + 2 D-Alanine <=> ADP + Orthophosphate + D-Alanyl-D-alanine (R01150, EC 6.3.2.4). Catalysed by D-alanine-D-alanine ligase: IM25_20640.
- Pyruvate <=> Mercaptopyruvate. Mercaptopyruvate + Thioredoxin <=> Hydrogen sulfide + Pyruvate + Thioredoxin disulfide (R03105, EC 2.8.1.2). Catalysed by thiosulfate/3-mercaptopyruvate sulfurtransferase: IM25_07920, IM25_09725, IM25_13305, IM25_13715, IM25_22095.
- Pyruvate <=> Acetate. Pyruvate + Ubiquinone + H2O <=> Acetate + Ubiquinol + CO2 (R03145, EC 1.2.5.1). Catalysed by pyruvate dehydrogenase (quinone): IM25_12500.

The pathway described above: Metabolic pathways - Rhodococcus sp. p52
KEGG pathway rhq01100
